Phenylalanine, tyrosine and tryptophan biosynthesis in Planctopirus limnophila DSM 3776
Subsystem of KBase model GCF_000092105.1, a genome-scale metabolic model of Planctopirus limnophila DSM 3776. It holds 19 reactions and 19 genes.
The model file names no subsystems; reactions are grouped by the subsystem or pathway that their identifiers have in BiGG, VMH, KEGG or MetaCyc, so a group may be only a fragment of its pathway.

reaction | equation | compartment | EC | gene rule | PMID
ATP:shikimate 3-phosphotransferase | ATP + Shikimate <=> ADP + H+ + 3-phosphoshikimate | cytosol | 2.7.1.71 | PLIM_RS09540 | -
Phosphoenolpyruvate:3-phosphoshikimate 5-O-(1-carboxyvinyl)-transferase | Phosphoenolpyruvate + 3-phosphoshikimate <=> Phosphate + 5-O--1-Carboxyvinyl-3-phosphoshikimate | cytosol | 2.5.1.19 | PLIM_RS05735 | -
5-O-(1-Carboxyvinyl)-3-phosphoshikimate phosphate-lyase (chorismate-forming) | 5-O--1-Carboxyvinyl-3-phosphoshikimate => Phosphate + Chorismate | cytosol | 4.2.3.5 | PLIM_RS08830 | -
Chorismate pyruvate-lyase (amino-accepting) | L-Glutamine + Chorismate => Pyruvate + L-Glutamate + H+ + Anthranilate | cytosol | 4.1.3.27 | PLIM_RS10520 and PLIM_RS04025 and PLIM_RS00275 | -
N-(5-Phospho-D-ribosyl)anthranilate:pyrophosphate phosphoribosyl-transferase | Anthranilate + PRPP => PPi + H+ + N-5-phosphoribosyl-anthranilate | cytosol | 2.4.2.18 | PLIM_RS04445 | -
N-(5-Phospho-beta-D-ribosyl)anthranilate ketol-isomerase | N-5-phosphoribosyl-anthranilate <=> 1-(2-carboxyphenylamino)-1-deoxyribulose 5-phosphate | cytosol | 5.3.1.24 | PLIM_RS20735 | -
1-(2-Carboxyphenylamino)-1-deoxy-D-ribulose-5-phosphate carboxy-lyase(cyclizing) | H+ + 1-(2-carboxyphenylamino)-1-deoxyribulose 5-phosphate => H2O + CO2 + Indoleglycerol phosphate | cytosol | 4.1.1.48 | PLIM_RS11290 | -
(1S,2R)-1-C-(indol-3-yl)glycerol 3-phosphate D-glyceraldehyde-3-phosphate-lyase | Indoleglycerol phosphate <=> Glyceraldehyde3-phosphate + indol | cytosol | 4.1.2.8, 4.2.1.20 | PLIM_RS16400 and PLIM_RS16395 | -
L-serine hydro-lyase (adding indole; L-tryptophan-forming) | L-Serine + indol => H2O + L-Tryptophan | cytosol | 4.2.1.122, 4.2.1.20 | PLIM_RS16400 and PLIM_RS16395 | -
Chorismate pyruvatemutase | Chorismate => Prephenate | cytosol | 5.4.99.5 | PLIM_RS10455 | -
Prephenate:NAD+ oxidoreductase(decarboxylating) | NAD + Prephenate => NADH + CO2 + p-hydroxyphenylpyruvate | cytosol | 1.3.1.12 | PLIM_RS09480 | -
Prephenate:NADP+ oxidoreductase(decarboxylating) | NADP + Prephenate => NADPH + CO2 + p-hydroxyphenylpyruvate | cytosol | 1.3.1.13 | PLIM_RS09480 | -
prephenate hydro-lyase (decarboxylating; phenylpyruvate-forming) | H+ + Prephenate => H2O + CO2 + Phenylpyruvate | cytosol | 4.2.1.51, 4.2.1.91 | PLIM_RS10580 | -
L-arogenate:2-oxoglutarate aminotransferase | Oxaloacetate + Pretyrosine <=> L-Aspartate + Prephenate | cytosol | 2.6.1.57, 2.6.1.78 | PLIM_RS00680 | -
chorismate pyruvate-lyase (amino-accepting; anthranilate-forming) | NH3 + Chorismate => H2O + Pyruvate + H+ + Anthranilate | cytosol | 4.1.3.27 | PLIM_RS10520 and PLIM_RS04025 and PLIM_RS00275 | -
Shikimate:NADP+ 3-oxidoreductase | NADP + Shikimate <=> NADPH + H+ + 3-Dehydroshikimate | cytosol | 1.1.1.25, 1.1.1.282 | PLIM_RS09535 and PLIM_RS08005 | -
Phosphoenolpyruvate:D-erythrose-4-phosphate C-(1-carboxyvinyl)transferase (phosphate hydrolysing, 2-carboxy-2-oxoethyl-forming) | H2O + Phosphoenolpyruvate + D-Erythrose4-phosphate => Phosphate + DAHP | cytosol | 2.5.1.54, 4.1.2.15 | PLIM_RS00675 | -
2-Dehydro-3-deoxy-D-arabino-heptonate 7-phosphate phosphate-lyase (cyclyzing) | DAHP => Phosphate + 5-Dehydroquinate | cytosol | 4.2.3.4 | PLIM_RS00250 | -
3-Dehydroquinate hydro-lyase | 5-Dehydroquinate => H2O + 3-Dehydroshikimate | cytosol | 4.2.1.10 | PLIM_RS09535 and PLIM_RS08005 | -